Metabolic pathways - Ornithinimicrobium cryptoxanthini (part 1 of 6)
KEGG pathway ocp01100
Organism: Ornithinimicrobium cryptoxanthini (Prokaryotes > Bacteria > Actinomycetota > Ornithinimicrobium)
Derived from the reference map by orthology, which does not show that the pathway is active here.
Class: Pathway map

Citrate cycle (TCA cycle, Krebs cycle) (module M00009, complete in this genome):
1) Acetyl-CoA + Oxaloacetate <=> Citrate. Citrate + CoA <=> Acetyl-CoA + H2O + Oxaloacetate (R00351, EC 2.3.3.1). Catalysed by citrate synthase: NF557_04085.
2) Citrate <=> Isocitrate. Citrate <=> cis-Aconitate + H2O (R01325, EC 4.2.1.3). Catalysed by aconitate hydratase: NF557_06955. Then: Isocitrate <=> cis-Aconitate + H2O (R01900, EC 4.2.1.3). Catalysed by aconitate hydratase: NF557_06955. Alternatively: Citrate <=> Isocitrate (R01324, EC 4.2.1.3). Catalysed by aconitate hydratase: NF557_06955.
3) Isocitrate <=> 2-Oxoglutarate. Isocitrate + NADP+ <=> Oxalosuccinate + NADPH + H+ (R01899, EC 1.1.1.42). Catalysed by isocitrate dehydrogenase: NF557_04590. Then: Oxalosuccinate <=> 2-Oxoglutarate + CO2 (R00268, EC 1.1.1.42). Catalysed by isocitrate dehydrogenase: NF557_04590. Alternatively: Isocitrate + NADP+ <=> 2-Oxoglutarate + CO2 + NADPH + H+ (R00267, EC 1.1.1.42). Catalysed by isocitrate dehydrogenase: NF557_04590.
4) 2-Oxoglutarate + Enzyme N6-(lipoyl)lysine => [Dihydrolipoyllysine-residue succinyltransferase] S-succinyldihydrolipoyllysine. 2-Oxoglutarate + Thiamin diphosphate <=> 3-Carboxy-1-hydroxypropyl-ThPP + CO2 (R00621, EC 1.2.4.2). Catalysed by multifunctional 2-oxoglutarate metabolism enzyme: NF557_14050. Then: 3-Carboxy-1-hydroxypropyl-ThPP + Enzyme N6-(lipoyl)lysine <=> [Dihydrolipoyllysine-residue succinyltransferase] S-succinyldihydrolipoyllysine + Thiamin diphosphate (R03316, EC 1.2.4.2). Catalysed by multifunctional 2-oxoglutarate metabolism enzyme: NF557_14050. Alternatively: 2-Oxoglutarate + Enzyme N6-(lipoyl)lysine <=> [Dihydrolipoyllysine-residue succinyltransferase] S-succinyldihydrolipoyllysine + CO2 (R01700, EC 1.2.4.2). Catalysed by multifunctional 2-oxoglutarate metabolism enzyme: NF557_14050.
5) [Dihydrolipoyllysine-residue succinyltransferase] S-succinyldihydrolipoyllysine => Succinyl-CoA + Enzyme N6-(dihydrolipoyl)lysine. Succinyl-CoA + Enzyme N6-(dihydrolipoyl)lysine <=> CoA + [Dihydrolipoyllysine-residue succinyltransferase] S-succinyldihydrolipoyllysine (R02570, EC 2.3.1.61). Catalysed by multifunctional 2-oxoglutarate metabolism enzyme: NF557_14050.
6) Enzyme N6-(dihydrolipoyl)lysine <=> Enzyme N6-(lipoyl)lysine. Enzyme N6-(dihydrolipoyl)lysine + NAD+ <=> Enzyme N6-(lipoyl)lysine + NADH + H+ (R07618, EC 1.8.1.4). Catalysed by dihydrolipoyl dehydrogenase: lpdA (NF557_06325), lpdA (NF557_15245).
Alternative to steps 4-5: 2-Oxoglutarate <=> Succinyl-CoA. 2 Reduced ferredoxin + Succinyl-CoA + CO2 + 2 H+ <=> 2 Oxidized ferredoxin + 2-Oxoglutarate + CoA (R01197, EC 1.2.7.11, 1.2.7.3). Catalysed by 2-oxoglutarate/2-oxoacid ferredoxin oxidoreductase subunit alpha: NF557_03235; 2-oxoglutarate/2-oxoacid ferredoxin oxidoreductase subunit beta: NF557_03230.
7) Succinyl-CoA <=> Succinate. ATP + Succinate + CoA <=> ADP + Orthophosphate + Succinyl-CoA (R00405, EC 6.2.1.5). Catalysed by succinyl-CoA synthetase alpha subunit: sucD (NF557_04545); succinyl-CoA synthetase beta subunit: sucC (NF557_04540).
8) Succinate <=> Fumarate. Quinone + Succinate <=> Hydroquinone + Fumarate (R02164, EC 1.3.5.1). Catalysed by succinate dehydrogenase flavoprotein subunit: NF557_14565; succinate dehydrogenase iron-sulfur subunit: NF557_14560; succinate dehydrogenase cytochrome b subunit: NF557_14570.
9) Fumarate <=> (S)-Malate. (S)-Malate <=> Fumarate + H2O (R01082, EC 4.2.1.2). Catalysed by fumarate hydratase, class I: NF557_03850; fumarate hydratase, class II: NF557_14155.
10) (S)-Malate <=> Oxaloacetate. (S)-Malate + NAD+ <=> Oxaloacetate + NADH + H+ (R00342, EC 1.1.1.37). Catalysed by malate dehydrogenase: NF557_04585.

Catechol meta-cleavage, catechol => acetyl-CoA / 4-methylcatechol => propanoyl-CoA (module M00569, complete in this genome):
1) Catechol <=> 2-Hydroxymuconate semialdehyde. Catechol + Oxygen <=> 2-Hydroxymuconate semialdehyde (R00816, EC 1.13.11.2). Catalysed by catechol 2,3-dioxygenase: NF557_06960.
2) 2-Hydroxymuconate semialdehyde <=> 2-Hydroxymuconate. 2-Hydroxymuconate semialdehyde + NAD+ + H2O <=> 2-Hydroxymuconate + NADH + H+ (R02762, EC 1.2.1.85). Catalysed by aminomuconate-semialdehyde/2-hydroxymuconate-6-semialdehyde dehydrogenase: NF557_14850, NF557_15610.
3) 2-Hydroxymuconate <=> gamma-Oxalocrotonate (R03966, EC 5.3.2.6). Catalysed by 4-oxalocrotonate tautomerase: NF557_15595.
4) gamma-Oxalocrotonate <=> 2-Hydroxy-2,4-pentadienoate. gamma-Oxalocrotonate <=> 2-Hydroxy-2,4-pentadienoate + CO2 (R02602, EC 4.1.1.77). Catalysed by 2-oxo-3-hexenedioate decarboxylase: NF557_14855, NF557_15600.
Alternative to steps 2-4: 2-Hydroxymuconate semialdehyde <=> 2-Hydroxy-2,4-pentadienoate. 2-Hydroxy-2,4-pentadienoate + Formate <=> 2-Hydroxymuconate semialdehyde + H2O (R02604, EC 3.7.1.9). Catalysed by 2-hydroxymuconate-semialdehyde hydrolase: NF557_14820.
5) 2-Hydroxy-2,4-pentadienoate <=> 4-Hydroxy-2-oxopentanoate. 2-Hydroxy-2,4-pentadienoate + H2O <=> 4-Hydroxy-2-oxopentanoate (R02601, EC 4.2.1.80). Catalysed by 2-keto-4-pentenoate hydratase: NF557_14830, NF557_14870, NF557_15605.
6) 4-Hydroxy-2-oxopentanoate <=> Pyruvate + Acetaldehyde. Acetaldehyde + Pyruvate <=> 4-Hydroxy-2-oxopentanoate (R00750, EC 4.1.3.39). Catalysed by 4-hydroxy 2-oxovalerate aldolase: dmpG (NF557_14860), dmpG (NF557_15615).
7) Acetaldehyde <=> Acetyl-CoA. Acetaldehyde + CoA + NAD+ <=> Acetyl-CoA + NADH + H+ (R00228, EC 1.2.1.10). Catalysed by acetaldehyde dehydrogenase: NF557_14865, NF557_15620.
8) New starting compound: 4-Methylcatechol <=> 2-Hydroxy-5-methyl-cis,cis-muconic semialdehyde. 4-Methylcatechol + Oxygen <=> 2-Hydroxy-5-methyl-cis,cis-muconic semialdehyde (R05295, EC 1.13.11.2). Catalysed by catechol 2,3-dioxygenase: NF557_06960.
9) 2-Hydroxy-5-methyl-cis,cis-muconic semialdehyde <=> 2-Hydroxy-5-methyl-cis,cis-muconate. 2-Hydroxy-5-methyl-cis,cis-muconic semialdehyde + NAD+ + H2O <=> 2-Hydroxy-5-methyl-cis,cis-muconate + NADH + H+ (R05353, EC 1.2.1.85). Catalysed by aminomuconate-semialdehyde/2-hydroxymuconate-6-semialdehyde dehydrogenase: NF557_14850, NF557_15610.
10) 2-Hydroxy-5-methyl-cis,cis-muconate <=> 2-Oxo-5-methyl-cis-muconate (R05389, EC 5.3.2.6). Catalysed by 4-oxalocrotonate tautomerase: NF557_15595.
11) 2-Oxo-5-methyl-cis-muconate <=> 2-Hydroxy-cis-hex-2,4-dienoate. 2-Oxo-5-methyl-cis-muconate <=> 2-Hydroxy-cis-hex-2,4-dienoate + CO2 (R05374, EC 4.1.1.77). Catalysed by 2-oxo-3-hexenedioate decarboxylase: NF557_14855, NF557_15600.
Alternative to steps 9-11: 2-Hydroxy-5-methyl-cis,cis-muconic semialdehyde <=> 2-Hydroxy-cis-hex-2,4-dienoate. 2-Hydroxy-5-methyl-cis,cis-muconic semialdehyde + H2O <=> Formate + 2-Hydroxy-cis-hex-2,4-dienoate (R05865, EC 3.7.1.9). Catalysed by 2-hydroxymuconate-semialdehyde hydrolase: NF557_14820.
12) 2-Hydroxy-cis-hex-2,4-dienoate <=> 4-Hydroxy-2-oxohexanoic acid. Reaction R05864. No gene is listed for this step.
13) 4-Hydroxy-2-oxohexanoic acid <=> Pyruvate + Propanal. Reaction R05298. No gene is listed for this step.
14) Propanal <=> Propanoyl-CoA. Reaction R09097. No gene is listed for this step.

Pentose phosphate pathway (Pentose phosphate cycle) (module M00004, complete in this genome):
1) beta-D-Glucose 6-phosphate <=> D-Glucono-1,5-lactone 6-phosphate. beta-D-Glucose 6-phosphate + NADP+ <=> D-Glucono-1,5-lactone 6-phosphate + NADPH + H+ (R02736, EC 1.1.1.363, 1.1.1.49). Catalysed by glucose-6-phosphate 1-dehydrogenase: zwf (NF557_09620), NF557_16670. Alternatively: beta-D-Glucose 6-phosphate + NAD+ <=> D-Glucono-1,5-lactone 6-phosphate + NADH + H+ (R10907, EC 1.1.1.363). Catalysed by glucose-6-phosphate 1-dehydrogenase: zwf, NF557_16670.
2) D-Glucono-1,5-lactone 6-phosphate <=> 6-Phospho-D-gluconate. D-Glucono-1,5-lactone 6-phosphate + H2O <=> 6-Phospho-D-gluconate (R02035, EC 3.1.1.31). Catalysed by 6-phosphogluconolactonase: NF557_07530.
3) 6-Phospho-D-gluconate <=> D-Ribulose 5-phosphate. 6-Phospho-D-gluconate + NADP+ <=> D-Ribulose 5-phosphate + CO2 + NADPH + H+ (R01528, EC 1.1.1.44). Catalysed by 6-phosphogluconate dehydrogenase: gnd (NF557_00015), gndA (NF557_15185). Alternatively: 6-Phospho-D-gluconate + NAD+ <=> D-Ribulose 5-phosphate + CO2 + NADH + H+ (R10221, EC 1.1.1.343). Catalysed by 6-phosphogluconate dehydrogenase: gnd, gndA.
4) D-Ribulose 5-phosphate <=> D-Xylulose 5-phosphate (R01529, EC 5.1.3.1). Catalysed by ribulose-phosphate 3-epimerase: rpe (NF557_09840).
5) From the product of step 3: D-Ribulose 5-phosphate <=> D-Ribose 5-phosphate. D-Ribose 5-phosphate <=> D-Ribulose 5-phosphate (R01056, EC 5.3.1.6). Catalysed by ribose 5-phosphate isomerase B: NF557_00640, NF557_12625.
6) D-Ribose 5-phosphate + D-Xylulose 5-phosphate <=> Sedoheptulose 7-phosphate + D-Glyceraldehyde 3-phosphate. Sedoheptulose 7-phosphate + D-Glyceraldehyde 3-phosphate <=> D-Ribose 5-phosphate + D-Xylulose 5-phosphate (R01641, EC 2.2.1.1). Catalysed by transketolase: tkt (NF557_09605).
7) Sedoheptulose 7-phosphate + D-Glyceraldehyde 3-phosphate <=> D-Erythrose 4-phosphate + D-Fructose 6-phosphate (R08575, EC 2.2.1.2). Catalysed by transaldolase: tal (NF557_09610).
8) D-Erythrose 4-phosphate + D-Xylulose 5-phosphate <=> D-Fructose 6-phosphate + D-Glyceraldehyde 3-phosphate. D-Fructose 6-phosphate + D-Glyceraldehyde 3-phosphate <=> D-Erythrose 4-phosphate + D-Xylulose 5-phosphate (R01067, EC 2.2.1.1). Catalysed by transketolase: tkt.
9) D-Fructose 6-phosphate <=> alpha-D-Glucose 6-phosphate. alpha-D-Glucose 6-phosphate <=> D-Fructose 6-phosphate (R13199, EC 5.3.1.9). Catalysed by glucose-6-phosphate isomerase: NF557_09615.
10) alpha-D-Glucose 6-phosphate <=> beta-D-Glucose 6-phosphate (R02739, EC 5.1.3.15, 5.3.1.9). Catalysed by glucose-6-phosphate 1-epimerase: NF557_08870; glucose-6-phosphate isomerase: NF557_09615.

Valine/isoleucine biosynthesis, pyruvate => valine / 2-oxobutanoate => isoleucine (module M00019, complete in this genome):
1) Pyruvate <=> (S)-2-Acetolactate. (S)-2-Acetolactate + CO2 <=> 2 Pyruvate (R00226, EC 2.2.1.6). Catalysed by acetolactate synthase I/II/III large subunit: NF557_15230; acetolactate synthase I/III small subunit: ilvN (NF557_15225).
2) (S)-2-Acetolactate <=> 3-Hydroxy-3-methyl-2-oxobutanoic acid (R05071, EC 1.1.1.86). Catalysed by ketol-acid reductoisomerase: NF557_13265, ilvC (NF557_15220).
3) 3-Hydroxy-3-methyl-2-oxobutanoic acid => (R)-2,3-Dihydroxy-3-methylbutanoate. (R)-2,3-Dihydroxy-3-methylbutanoate + NADP+ <=> 3-Hydroxy-3-methyl-2-oxobutanoic acid + NADPH + H+ (R04440, EC 1.1.1.86). Catalysed by ketol-acid reductoisomerase: NF557_13265, ilvC.
Alternative to steps 2-3: (S)-2-Acetolactate => (R)-2,3-Dihydroxy-3-methylbutanoate. (R)-2,3-Dihydroxy-3-methylbutanoate + NADP+ <=> (S)-2-Acetolactate + NADPH + H+ (R04439, EC 1.1.1.86). Catalysed by ketol-acid reductoisomerase: NF557_13265, ilvC.
4) (R)-2,3-Dihydroxy-3-methylbutanoate <=> 3-Methyl-2-oxobutanoic acid. (R)-2,3-Dihydroxy-3-methylbutanoate <=> 3-Methyl-2-oxobutanoic acid + H2O (R04441, EC 4.2.1.9). Catalysed by dihydroxy-acid dehydratase: ilvD (NF557_15215).
5) 3-Methyl-2-oxobutanoic acid <=> L-Valine. L-Valine + 2-Oxoglutarate <=> 3-Methyl-2-oxobutanoic acid + L-Glutamate (R01214, EC 2.6.1.42). Catalysed by branched-chain amino acid aminotransferase: NF557_07730, NF557_13260.
6) New starting compound: 2-Oxobutanoate <=> (S)-2-Aceto-2-hydroxybutanoate. Pyruvate + 2-Oxobutanoate <=> (S)-2-Aceto-2-hydroxybutanoate + CO2 (R08648, EC 2.2.1.6). Catalysed by acetolactate synthase I/II/III large subunit: NF557_15230; acetolactate synthase I/III small subunit: ilvN.
7) (S)-2-Aceto-2-hydroxybutanoate <=> (R)-3-Hydroxy-3-methyl-2-oxopentanoate (R05069, EC 1.1.1.86). Catalysed by ketol-acid reductoisomerase: NF557_13265, ilvC.
8) (R)-3-Hydroxy-3-methyl-2-oxopentanoate => (R)-2,3-Dihydroxy-3-methylpentanoate. (R)-2,3-Dihydroxy-3-methylpentanoate + NADP+ <=> (R)-3-Hydroxy-3-methyl-2-oxopentanoate + NADPH + H+ (R05068, EC 1.1.1.86). Catalysed by ketol-acid reductoisomerase: NF557_13265, ilvC.
9) (R)-2,3-Dihydroxy-3-methylpentanoate <=> (S)-3-Methyl-2-oxopentanoic acid. (R)-2,3-Dihydroxy-3-methylpentanoate <=> (S)-3-Methyl-2-oxopentanoic acid + H2O (R05070, EC 4.2.1.9). Catalysed by dihydroxy-acid dehydratase: ilvD.
10) (S)-3-Methyl-2-oxopentanoic acid <=> L-Isoleucine. L-Isoleucine + 2-Oxoglutarate <=> (S)-3-Methyl-2-oxopentanoic acid + L-Glutamate (R02199, EC 2.6.1.42). Catalysed by branched-chain amino acid aminotransferase: NF557_07730, NF557_13260.

De novo purine biosynthesis, PRPP + glutamine => IMP (module M00048, complete in this genome):
1) 5-Phospho-alpha-D-ribose 1-diphosphate + L-Glutamine <=> 5-Phosphoribosylamine. 5-Phosphoribosylamine + Diphosphate + L-Glutamate <=> L-Glutamine + 5-Phospho-alpha-D-ribose 1-diphosphate + H2O (R01072, EC 2.4.2.14). Catalysed by amidophosphoribosyltransferase: purF (NF557_15400).
2) 5-Phosphoribosylamine <=> 5'-Phosphoribosylglycinamide. ATP + 5-Phosphoribosylamine + Glycine <=> ADP + Orthophosphate + 5'-Phosphoribosylglycinamide (R04144, EC 6.3.4.13). Catalysed by phosphoribosylamine---glycine ligase: purD (NF557_01500).
3) 5'-Phosphoribosylglycinamide <=> 5'-Phosphoribosyl-N-formylglycinamide. 10-Formyltetrahydrofolate + 5'-Phosphoribosylglycinamide <=> Tetrahydrofolate + 5'-Phosphoribosyl-N-formylglycinamide (R04325, EC 2.1.2.2). Catalysed by phosphoribosylglycinamide formyltransferase 1: purN (NF557_04560).
4) 5'-Phosphoribosyl-N-formylglycinamide <=> 2-(Formamido)-N1-(5'-phosphoribosyl)acetamidine. ATP + 5'-Phosphoribosyl-N-formylglycinamide + L-Glutamine + H2O <=> ADP + Orthophosphate + 2-(Formamido)-N1-(5'-phosphoribosyl)acetamidine + L-Glutamate (R04463, EC 6.3.5.3). Catalysed by phosphoribosylformylglycinamidine synthase: purL (NF557_01490).
5) 2-(Formamido)-N1-(5'-phosphoribosyl)acetamidine <=> Aminoimidazole ribotide. ATP + 2-(Formamido)-N1-(5'-phosphoribosyl)acetamidine <=> ADP + Orthophosphate + Aminoimidazole ribotide (R04208, EC 6.3.3.1). Catalysed by phosphoribosylformylglycinamidine cyclo-ligase: purM (NF557_15395).
6) Aminoimidazole ribotide <=> 5-Carboxyamino-1-(5-phospho-D-ribosyl)imidazole. ATP + Aminoimidazole ribotide + HCO3- <=> ADP + Orthophosphate + 5-Carboxyamino-1-(5-phospho-D-ribosyl)imidazole (R07404, EC 6.3.4.18). Catalysed by 5-(carboxyamino)imidazole ribonucleotide synthase: NF557_04930.
7) 5-Carboxyamino-1-(5-phospho-D-ribosyl)imidazole <=> 1-(5-Phospho-D-ribosyl)-5-amino-4-imidazolecarboxylate (R07405, EC 5.4.99.18). Catalysed by 5-(carboxyamino)imidazole ribonucleotide mutase: purE (NF557_04935).
8) 1-(5-Phospho-D-ribosyl)-5-amino-4-imidazolecarboxylate <=> 1-(5'-Phosphoribosyl)-5-amino-4-(N-succinocarboxamide)-imidazole. ATP + 1-(5-Phospho-D-ribosyl)-5-amino-4-imidazolecarboxylate + L-Aspartate <=> ADP + Orthophosphate + 1-(5'-Phosphoribosyl)-5-amino-4-(N-succinocarboxamide)-imidazole (R04591, EC 6.3.2.6). Catalysed by phosphoribosylaminoimidazole-succinocarboxamide synthase: NF557_01495.
9) 1-(5'-Phosphoribosyl)-5-amino-4-(N-succinocarboxamide)-imidazole <=> 1-(5'-Phosphoribosyl)-5-amino-4-imidazolecarboxamide. 1-(5'-Phosphoribosyl)-5-amino-4-(N-succinocarboxamide)-imidazole <=> Fumarate + 1-(5'-Phosphoribosyl)-5-amino-4-imidazolecarboxamide (R04559, EC 4.3.2.2). Catalysed by adenylosuccinate lyase: purB (NF557_00755).
10) 1-(5'-Phosphoribosyl)-5-amino-4-imidazolecarboxamide <=> 1-(5'-Phosphoribosyl)-5-formamido-4-imidazolecarboxamide. 10-Formyltetrahydrofolate + 1-(5'-Phosphoribosyl)-5-amino-4-imidazolecarboxamide <=> Tetrahydrofolate + 1-(5'-Phosphoribosyl)-5-formamido-4-imidazolecarboxamide (R04560, EC 2.1.2.3). Catalysed by phosphoribosylaminoimidazolecarboxamide formyltransferase / IMP cyclohydrolase: purH (NF557_04565).
11) 1-(5'-Phosphoribosyl)-5-formamido-4-imidazolecarboxamide <=> IMP. IMP + H2O <=> 1-(5'-Phosphoribosyl)-5-formamido-4-imidazolecarboxamide (R01127, EC 3.5.4.10). Catalysed by phosphoribosylaminoimidazolecarboxamide formyltransferase / IMP cyclohydrolase: purH.

Glycolysis (Embden-Meyerhof pathway), glucose => pyruvate (module M00001, complete in this genome):
1) alpha-D-Glucose <=> alpha-D-Glucose 6-phosphate. ATP + alpha-D-Glucose <=> ADP + alpha-D-Glucose 6-phosphate (R01786, EC 2.7.1.2). Catalysed by glucokinase: NF557_03455, NF557_06540, NF557_06545. Alternatively: Polyphosphate + alpha-D-Glucose <=> Polyphosphate + alpha-D-Glucose 6-phosphate (R02189, EC 2.7.1.63). Catalysed by polyphosphate glucokinase: NF557_10270.
2) alpha-D-Glucose 6-phosphate <=> D-Fructose 6-phosphate. Reaction R13199 (NF557_09615), as in step 9 of module M00004.
3) D-Fructose 6-phosphate <=> D-Fructose 1,6-bisphosphate. ATP + D-Fructose 6-phosphate <=> ADP + D-Fructose 1,6-bisphosphate (R00756, EC 2.7.1.11). Catalysed by ATP-dependent phosphofructokinase / diphosphate-dependent phosphofructokinase: NF557_12440, NF557_16795.
4) D-Fructose 1,6-bisphosphate <=> Glycerone phosphate + D-Glyceraldehyde 3-phosphate (R01068, EC 4.1.2.13). Catalysed by fructose-bisphosphate aldolase, class II: fbaA (NF557_01395).
5) Glycerone phosphate <=> D-Glyceraldehyde 3-phosphate. D-Glyceraldehyde 3-phosphate <=> Glycerone phosphate (R01015, EC 5.3.1.1). Catalysed by triosephosphate isomerase (TIM): tpiA (NF557_09640).
6) D-Glyceraldehyde 3-phosphate <=> 3-Phospho-D-glyceroyl phosphate. D-Glyceraldehyde 3-phosphate + Orthophosphate + NAD+ <=> 3-Phospho-D-glyceroyl phosphate + NADH + H+ (R01061, EC 1.2.1.12). Catalysed by glyceraldehyde 3-phosphate dehydrogenase (phosphorylating): gap (NF557_09650).
7) 3-Phospho-D-glyceroyl phosphate <=> 3-Phospho-D-glycerate. ATP + 3-Phospho-D-glycerate <=> ADP + 3-Phospho-D-glyceroyl phosphate (R01512, EC 2.7.2.3). Catalysed by phosphoglycerate kinase: NF557_09645.
8) 3-Phospho-D-glycerate <=> 2-Phospho-D-glycerate. 2-Phospho-D-glycerate <=> 3-Phospho-D-glycerate (R01518, EC 5.4.2.12). Catalysed by 2,3-bisphosphoglycerate-independent phosphoglycerate mutase: gpmI (NF557_02715).
9) 2-Phospho-D-glycerate <=> Phosphoenolpyruvate. 2-Phospho-D-glycerate <=> Phosphoenolpyruvate + H2O (R00658, EC 4.2.1.11). Catalysed by enolase 1/2/3: eno (NF557_14370).
10) Phosphoenolpyruvate <=> Pyruvate. ATP + Pyruvate <=> ADP + Phosphoenolpyruvate (R00200, EC 2.7.1.40). Catalysed by pyruvate kinase: pyk (NF557_09780).

Histidine biosynthesis, PRPP => histidine (module M00026, complete in this genome):
1) 5-Phospho-alpha-D-ribose 1-diphosphate <=> 1-(5-Phospho-D-ribosyl)-ATP. 1-(5-Phospho-D-ribosyl)-ATP + Diphosphate <=> ATP + 5-Phospho-alpha-D-ribose 1-diphosphate (R01071, EC 2.4.2.17). Catalysed by ATP phosphoribosyltransferase: hisG (NF557_08350).
2) 1-(5-Phospho-D-ribosyl)-ATP <=> Phosphoribosyl-AMP. 1-(5-Phospho-D-ribosyl)-ATP + H2O <=> Phosphoribosyl-AMP + Diphosphate (R04035, EC 3.6.1.31). Catalysed by phosphoribosyl-AMP cyclohydrolase / phosphoribosyl-ATP pyrophosphohydrolase: hisIE (NF557_08385).
3) Phosphoribosyl-AMP <=> 5-(5-Phospho-D-ribosylaminoformimino)-1-(5-phosphoribosyl)-imidazole-4-carboxamide. Phosphoribosyl-AMP + H2O <=> 5-(5-Phospho-D-ribosylaminoformimino)-1-(5-phosphoribosyl)-imidazole-4-carboxamide (R04037, EC 3.5.4.19). Catalysed by phosphoribosyl-AMP cyclohydrolase / phosphoribosyl-ATP pyrophosphohydrolase: hisIE.
4) 5-(5-Phospho-D-ribosylaminoformimino)-1-(5-phosphoribosyl)-imidazole-4-carboxamide <=> N-(5'-Phospho-D-1'-ribulosylformimino)-5-amino-1-(5''-phospho-D-ribosyl)-4-imidazolecarboxamide (R04640, EC 5.3.1.16). Catalysed by phosphoribosylformimino-5-aminoimidazole carboxamide ribotide isomerase: hisA (NF557_08375); phosphoribosyl isomerase A: NF557_10230.
5) N-(5'-Phospho-D-1'-ribulosylformimino)-5-amino-1-(5''-phospho-D-ribosyl)-4-imidazolecarboxamide <=> D-erythro-1-(Imidazol-4-yl)glycerol 3-phosphate. N-(5'-Phospho-D-1'-ribulosylformimino)-5-amino-1-(5''-phospho-D-ribosyl)-4-imidazolecarboxamide + L-Glutamine <=> D-erythro-1-(Imidazol-4-yl)glycerol 3-phosphate + 1-(5'-Phosphoribosyl)-5-amino-4-imidazolecarboxamide + L-Glutamate (R04558, EC 4.3.2.10). Catalysed by imidazole glycerol-phosphate synthase subunit HisF: hisF (NF557_08380); imidazole glycerol-phosphate synthase subunit HisH: hisH (NF557_08370).
6) D-erythro-1-(Imidazol-4-yl)glycerol 3-phosphate <=> 3-(Imidazol-4-yl)-2-oxopropyl phosphate. D-erythro-1-(Imidazol-4-yl)glycerol 3-phosphate <=> 3-(Imidazol-4-yl)-2-oxopropyl phosphate + H2O (R03457, EC 4.2.1.19). Catalysed by imidazoleglycerol-phosphate dehydratase / histidinol-phosphatase: hisB (NF557_08365).
7) 3-(Imidazol-4-yl)-2-oxopropyl phosphate <=> L-Histidinol phosphate. L-Histidinol phosphate + 2-Oxoglutarate <=> 3-(Imidazol-4-yl)-2-oxopropyl phosphate + L-Glutamate (R03243, EC 2.6.1.9). Catalysed by histidinol-phosphate aminotransferase: hisC (NF557_00860), hisC (NF557_08360).
8) L-Histidinol phosphate <=> L-Histidinol. L-Histidinol phosphate + H2O <=> L-Histidinol + Orthophosphate (R03013, EC 3.1.3.15). Catalysed by imidazoleglycerol-phosphate dehydratase / histidinol-phosphatase: hisB; histidinol-phosphatase: NF557_04335.
9) L-Histidinol <=> L-Histidinal. L-Histidinol + NAD+ <=> L-Histidinal + NADH + H+ (R03012, EC 1.1.1.23). Catalysed by histidinol dehydrogenase: hisD (NF557_08355).
10) L-Histidinal <=> L-Histidine. L-Histidinal + H2O + NAD+ <=> L-Histidine + NADH + H+ (R01163, EC 1.1.1.23). Catalysed by histidinol dehydrogenase: hisD.

Gluconeogenesis, oxaloacetate => fructose-6P (module M00003, complete in this genome):
1) Oxaloacetate <=> Phosphoenolpyruvate. GTP + Oxaloacetate <=> GDP + Phosphoenolpyruvate + CO2 (R00431, EC 4.1.1.32). Catalysed by phosphoenolpyruvate carboxykinase (GTP): NF557_01210. Alternatively: ITP + Oxaloacetate <=> IDP + Phosphoenolpyruvate + CO2 (R00726, EC 4.1.1.32). Catalysed by phosphoenolpyruvate carboxykinase (GTP): NF557_01210.
2) Phosphoenolpyruvate <=> 2-Phospho-D-glycerate. Reaction R00658 (eno), as in step 9 of module M00001.
3) 2-Phospho-D-glycerate <=> 3-Phospho-D-glycerate. Reaction R01518 (gpmI), as in step 8 of module M00001.
4) 3-Phospho-D-glycerate <=> 3-Phospho-D-glyceroyl phosphate. Reaction R01512 (NF557_09645), as in step 7 of module M00001.
5) 3-Phospho-D-glyceroyl phosphate <=> D-Glyceraldehyde 3-phosphate. Reaction R01061 (gap), as in step 6 of module M00001.
6) D-Glyceraldehyde 3-phosphate <=> Glycerone phosphate. Reaction R01015 (tpiA), as in step 5 of module M00001.
7) Glycerone phosphate + D-Glyceraldehyde 3-phosphate <=> D-Fructose 1,6-bisphosphate. Reaction R01068 (fbaA), as in step 4 of module M00001.
8) D-Fructose 1,6-bisphosphate <=> D-Fructose 6-phosphate. D-Fructose 1,6-bisphosphate + H2O <=> D-Fructose 6-phosphate + Orthophosphate (R00762, EC 3.1.3.11). Catalysed by fructose-1,6-bisphosphatase II: glpX (NF557_03880).

Methionine biosynthesis, aspartate => homoserine => methionine (module M00017, complete in this genome):
1) L-Aspartate <=> 4-Phospho-L-aspartate. ATP + L-Aspartate <=> ADP + 4-Phospho-L-aspartate (R00480, EC 2.7.2.4). Catalysed by aspartate kinase: NF557_12190.
2) 4-Phospho-L-aspartate <=> L-Aspartate 4-semialdehyde. L-Aspartate 4-semialdehyde + Orthophosphate + NADP+ <=> 4-Phospho-L-aspartate + NADPH + H+ (R02291, EC 1.2.1.11). Catalysed by aspartate-semialdehyde dehydrogenase: NF557_12195.
3) L-Aspartate 4-semialdehyde <=> L-Homoserine. L-Homoserine + NAD+ <=> L-Aspartate 4-semialdehyde + NADH + H+ (R01773, EC 1.1.1.3). Catalysed by homoserine dehydrogenase: NF557_14005. Alternatively: L-Homoserine + NADP+ <=> L-Aspartate 4-semialdehyde + NADPH + H+ (R01775, EC 1.1.1.3). Catalysed by homoserine dehydrogenase: NF557_14005.
4) L-Homoserine <=> O-Succinyl-L-homoserine. Succinyl-CoA + L-Homoserine <=> CoA + O-Succinyl-L-homoserine (R01777, EC 2.3.1.46). Catalysed by homoserine O-acetyltransferase/O-succinyltransferase: NF557_15325.
5) O-Succinyl-L-homoserine <=> L-Cystathionine. O-Succinyl-L-homoserine + L-Cysteine <=> L-Cystathionine + Succinate (R03260, EC 2.5.1.48). Catalysed by cystathionine gamma-synthase: NF557_10325, NF557_16600.
6) From the product of step 3: L-Homoserine <=> O-Phospho-L-homoserine. ATP + L-Homoserine <=> ADP + O-Phospho-L-homoserine (R01771, EC 2.7.1.39). Catalysed by homoserine kinase: NF557_12980.
7) O-Phospho-L-homoserine <=> L-Cystathionine. Reaction R13363. No gene is listed for this step.
8) L-Cystathionine <=> L-Homocysteine. L-Cystathionine + H2O <=> L-Homocysteine + Ammonia + Pyruvate (R01286, EC 4.4.1.13). Catalysed by cysteine-S-conjugate beta-lyase: NF557_01170.
9) L-Homocysteine <=> L-Methionine. 5-Methyltetrahydrofolate + L-Homocysteine <=> Tetrahydrofolate + L-Methionine (R00946, EC 2.1.1.13). Catalysed by 5-methyltetrahydrofolate--homocysteine methyltransferase: metH (NF557_02560).

Heme biosynthesis, bacteria, glutamyl-tRNA => coproporphyrin III => heme (module M00926, complete in this genome):
1) L-Glutamyl-tRNA(Glu) <=> (S)-4-Amino-5-oxopentanoate. L-Glutamyl-tRNA(Glu) + NADPH + H+ <=> (S)-4-Amino-5-oxopentanoate + tRNA(Glu) + NADP+ (R04109, EC 1.2.1.70). Catalysed by glutamyl-tRNA reductase: NF557_02130.
2) (S)-4-Amino-5-oxopentanoate <=> 5-Aminolevulinate. 5-Aminolevulinate <=> (S)-4-Amino-5-oxopentanoate (R02272, EC 5.4.3.8). Catalysed by glutamate-1-semialdehyde 2,1-aminomutase: hemL (NF557_02160).
3) 5-Aminolevulinate <=> Porphobilinogen. 2 5-Aminolevulinate <=> Porphobilinogen + 2 H2O (R00036, EC 4.2.1.24). Catalysed by porphobilinogen synthase: hemB (NF557_02145).
4) Porphobilinogen <=> Hydroxymethylbilane. 4 Porphobilinogen + H2O <=> Hydroxymethylbilane + 4 Ammonia (R00084, EC 2.5.1.61). Catalysed by hydroxymethylbilane synthase: hemC (NF557_02135).
5) Hydroxymethylbilane <=> Uroporphyrinogen III. Hydroxymethylbilane <=> Uroporphyrinogen III + H2O (R03165, EC 4.2.1.75). Catalysed by uroporphyrinogen III methyltransferase / synthase: NF557_02140.
6) Uroporphyrinogen III <=> Coproporphyrinogen III. Uroporphyrinogen III <=> Coproporphyrinogen III + 4 CO2 (R03197, EC 4.1.1.37). Catalysed by uroporphyrinogen decarboxylase: hemE (NF557_07290).
7) Coproporphyrinogen III <=> Coproporphyrin III. Coproporphyrinogen III + 3 Oxygen <=> Coproporphyrin III + 3 Hydrogen peroxide (R04178, EC 1.3.3.15). Catalysed by protoporphyrinogen/coproporphyrinogen III oxidase: hemG (NF557_07310).
8) Coproporphyrin III <=> Fe-coproporphyrin III. Fe-coproporphyrin III + 2 H+ <=> Coproporphyrin III + Fe2+ (R11329, EC 4.99.1.9). Catalysed by protoporphyrin/coproporphyrin ferrochelatase: NF557_06905.
9) Fe-coproporphyrin III <=> Heme. Fe-coproporphyrin III + 2 Hydrogen peroxide <=> Heme + 2 CO2 + 4 H2O (R11522, EC 1.3.98.5). Catalysed by hydrogen peroxide-dependent heme synthase: NF557_07315.

UDP-MurNAc biosynthesis, Fru-6P => UDP-MurNAc (module M00995, complete in this genome):
1) D-Fructose 6-phosphate <=> D-Glucosamine 6-phosphate. L-Glutamine + D-Fructose 6-phosphate <=> L-Glutamate + D-Glucosamine 6-phosphate (R00768, EC 2.6.1.16). Catalysed by glutamine---fructose-6-phosphate transaminase (isomerizing): glmS (NF557_14145).
2) D-Glucosamine 6-phosphate <=> alpha-D-Glucosamine 1-phosphate. alpha-D-Glucosamine 1-phosphate <=> D-Glucosamine 6-phosphate (R02060, EC 5.4.2.10). Catalysed by phosphoglucosamine mutase: glmM (NF557_03840).
3) alpha-D-Glucosamine 1-phosphate <=> N-Acetyl-alpha-D-glucosamine 1-phosphate. Acetyl-CoA + alpha-D-Glucosamine 1-phosphate <=> CoA + N-Acetyl-alpha-D-glucosamine 1-phosphate (R05332, EC 2.3.1.157). Catalysed by bifunctional UDP-N-acetylglucosamine pyrophosphorylase / glucosamine-1-phosphate N-acetyltransferase: glmU (NF557_14470).
4) N-Acetyl-alpha-D-glucosamine 1-phosphate <=> UDP-N-acetyl-alpha-D-glucosamine. UTP + N-Acetyl-alpha-D-glucosamine 1-phosphate <=> Diphosphate + UDP-N-acetyl-alpha-D-glucosamine (R00416, EC 2.7.7.23). Catalysed by bifunctional UDP-N-acetylglucosamine pyrophosphorylase / glucosamine-1-phosphate N-acetyltransferase: glmU.
5) UDP-N-acetyl-alpha-D-glucosamine <=> UDP-N-acetyl-3-(1-carboxyvinyl)-D-glucosamine. Phosphoenolpyruvate + UDP-N-acetyl-alpha-D-glucosamine <=> UDP-N-acetyl-3-(1-carboxyvinyl)-D-glucosamine + Orthophosphate (R00660, EC 2.5.1.7). Catalysed by UDP-N-acetylglucosamine 1-carboxyvinyltransferase: murA (NF557_02505), NF557_07275.
6) UDP-N-acetyl-3-(1-carboxyvinyl)-D-glucosamine <=> UDP-N-acetylmuramate. UDP-N-acetylmuramate + NAD+ <=> UDP-N-acetyl-3-(1-carboxyvinyl)-D-glucosamine + NADH + H+ (R03191, EC 1.3.1.98). Catalysed by UDP-N-acetylmuramate dehydrogenase: NF557_03405. Alternatively: UDP-N-acetylmuramate + NADP+ <=> UDP-N-acetyl-3-(1-carboxyvinyl)-D-glucosamine + NADPH + H+ (R03192, EC 1.3.1.98). Catalysed by UDP-N-acetylmuramate dehydrogenase: NF557_03405.

Glyoxylate cycle (module M00012, complete in this genome):
1) Acetyl-CoA + Oxaloacetate <=> Citrate. Reaction R00351 (NF557_04085), as in step 1 of module M00009.
2) Citrate <=> cis-Aconitate. Reaction R01325 (NF557_06955), as in step 2 of module M00009.
3) cis-Aconitate <=> Isocitrate. Reaction R01900 (NF557_06955), as in step 2 of module M00009.
4) Isocitrate <=> Glyoxylate. Isocitrate <=> Succinate + Glyoxylate (R00479, EC 4.1.3.1). Catalysed by isocitrate/methylisocitrate lyase: aceA (NF557_14225).
5) Acetyl-CoA + Glyoxylate <=> (S)-Malate. (S)-Malate + CoA <=> Acetyl-CoA + H2O + Glyoxylate (R00472, EC 2.3.3.9). Catalysed by malate synthase: aceB (NF557_14220).
6) (S)-Malate <=> Oxaloacetate. Reaction R00342 (NF557_04585), as in step 10 of module M00009.

Adenine ribonucleotide degradation, AMP => Urate (module M00958, complete in this genome):
1) AMP <=> IMP. Reaction R00181. No gene is listed for this step.
2) IMP <=> Inosine. IMP + H2O <=> Inosine + Orthophosphate (R01126, EC 3.1.3.5). Catalysed by 5'-nucleotidase: NF557_00300; 5'-nucleotidase: NF557_15795; 5'/3'-nucleotidase: NF557_11330.
3) From the substrate of step 1: AMP <=> Adenosine. AMP + H2O <=> Adenosine + Orthophosphate (R00183, EC 3.1.3.5). Catalysed by 5'-nucleotidase: NF557_00300; 5'-nucleotidase: NF557_15795; 5'/3'-nucleotidase: NF557_11330.
4) Adenosine <=> Inosine. Adenosine + H2O <=> Inosine + Ammonia (R01560, EC 3.5.4.4). Catalysed by adenosine deaminase: NF557_03410, NF557_04725; purine-nucleoside/S-methyl-5'-thioadenosine phosphorylase / adenosine deaminase: NF557_06065.
5) Inosine <=> Hypoxanthine. Inosine + Orthophosphate <=> Hypoxanthine + alpha-D-Ribose 1-phosphate (R01863, EC 2.4.2.1). Catalysed by purine-nucleoside phosphorylase: NF557_04790; purine-nucleoside phosphorylase: deoD (NF557_00745); purine-nucleoside/S-methyl-5'-thioadenosine phosphorylase / adenosine deaminase: NF557_06065.
6) Hypoxanthine <=> Xanthine. Hypoxanthine + NAD+ + H2O <=> Xanthine + NADH + H+ (R01768, EC 1.17.1.4). Catalysed by xanthine dehydrogenase small subunit: NF557_04060; xanthine dehydrogenase large subunit: xdhB (NF557_04065).
7) Xanthine <=> Urate. Xanthine + NAD+ + H2O <=> Urate + NADH + H+ (R02103, EC 1.17.1.4). Catalysed by xanthine dehydrogenase small subunit: NF557_04060; xanthine dehydrogenase large subunit: xdhB.

Guanine ribonucleotide biosynthesis, IMP => GDP,GTP (module M00050, complete in this genome):
1) IMP <=> Xanthosine 5'-phosphate. IMP + NAD+ + H2O <=> Xanthosine 5'-phosphate + NADH + H+ (R01130, EC 1.1.1.205). Catalysed by IMP dehydrogenase: guaB (NF557_04435), NF557_04445.
2) Xanthosine 5'-phosphate <=> GMP. ATP + Xanthosine 5'-phosphate + Ammonia <=> AMP + Diphosphate + GMP (R01230, EC 6.3.5.2). Catalysed by GMP synthase (glutamine-hydrolysing): guaA (NF557_04465). Alternatively: ATP + Xanthosine 5'-phosphate + L-Glutamine + H2O <=> AMP + Diphosphate + GMP + L-Glutamate (R01231, EC 6.3.5.2). Catalysed by GMP synthase (glutamine-hydrolysing): guaA.
3) GMP <=> GDP. ATP + GMP <=> ADP + GDP (R00332, EC 2.7.4.8). Catalysed by guanylate kinase: gmk (NF557_09895).
4) GDP <=> GTP. ATP + GDP <=> ADP + GTP (R00330, EC 2.7.4.6). Catalysed by nucleoside-diphosphate kinase: ndk (NF557_12455).

Pyrimidine ribonucleotide biosynthesis, UMP => UDP/UTP,CDP/CTP (module M00052, complete in this genome):
1) UMP <=> UDP. ATP + UMP <=> ADP + UDP (R00158, EC 2.7.4.22). Catalysed by uridylate kinase: pyrH (NF557_11120).
2) UDP <=> UTP. ATP + UDP <=> ADP + UTP (R00156, EC 2.7.4.6). Catalysed by nucleoside-diphosphate kinase: ndk.
3) UTP <=> CTP. ATP + UTP + Ammonia <=> ADP + Orthophosphate + CTP (R00571, EC 6.3.4.2). Catalysed by CTP synthase: NF557_10080. Alternatively: ATP + UTP + L-Glutamine + H2O <=> ADP + Orthophosphate + CTP + L-Glutamate (R00573, EC 6.3.4.2). Catalysed by CTP synthase: NF557_10080.
4) CTP <=> CDP. ATP + CDP <=> ADP + CTP (R00570, EC 2.7.4.6). Catalysed by nucleoside-diphosphate kinase: ndk.

Coenzyme A biosynthesis, pantothenate => CoA (module M00120, complete in this genome):
1) Pantothenate <=> D-4'-Phosphopantothenate. ATP + Pantothenate <=> ADP + D-4'-Phosphopantothenate (R03018, EC 2.7.1.33). Catalysed by type I pantothenate kinase: coaA (NF557_14150).
